One subsystem of Gut microbiome atlas model msp_1525, a genome-scale metabolic model of [Clostridium] hylemonae (metagenomic species pangenome msp_1525): 6 reactions.
The model file names no subsystems; reactions are grouped by the subsystem or pathway that their identifiers have in BiGG, VMH, KEGG or MetaCyc, so a group may be only a fragment of its pathway.

1. Formate:tetrahydrofolate ligase (ADP-forming), EC 3.5.4.9, 6.3.4.3
   ATP + Formate + Tetrahydrofolate → ADP + Phosphate + 10-Formyltetrahydrofolate  (cytosol)

2. 5-Formiminotetrahydrofolate ammonia-lyase (cyclizing), EC 4.3.1.4
   2 H+ + 5-Formiminotetrahydrofolate → NH3 + 5-10-Methenyltetrahydrofolate  (cytosol)

3. S-Aminomethyldihydrolipoylprotein:(6S)-tetrahydrofolate, EC 2.1.2.10
   H2O + 5-10-Methenyltetrahydrofolate ⇌ H+ + 5-Formyltetrahydrofolate  (cytosol)

4. 5-Formyltetrahydrofolate cyclo-ligase (ADP-forming), EC 6.3.3.2
   ATP + 5-Formyltetrahydrofolate → ADP + Phosphate + 5-10-Methenyltetrahydrofolate  (cytosol)

5. 5-methyltetrahydrofolate:NAD+ oxidoreductase, EC 1.5.1.20
   NADH + H+ + 5-10-Methylenetetrahydrofolate → NAD + 5-Methyltetrahydrofolate  (cytosol)

6. 5,6,7,8-Tetrahydrofolate:NAD+ oxidoreductase, EC 1.5.1.3
   2 NAD + Tetrahydrofolate ⇌ 2 NADH + 2 H+ + Folate  (cytosol)

Subsystem: One carbon pool by folate